Organism: Mus musculus
Category: Metabolic
Propagated by homology from PW041243

Description:
A triglyceride (TG, triacylglycerol, TAG, or triacylglyceride) is an ester derived from glycerol and three fatty acids. Triglycerides are the main constituents of body fat in humans and other animals, as well as vegetable fat. They are also present in the blood to enable the bidirectional transference of adipose fat and blood glucose from the liver, and are a major component of human skin oils. (Wikipedia) De novo biosynthesis of triglycerides is also known as the phosphatidic acid pathway, and it is mainly associated with the liver and adipose tissue. All membrane-localized enzymes are coloured dark green in the image. First, dihydroxyacetone phosphate (or glycerone phosphate) from glycolysis is used by the cytosolic enzyme glycerol-3-phosphate dehydrogenase [NAD(+)] to synthesize sn-glycerol 3-phosphate. Second, the mitochondrial outer membrane enzyme glycerol-3-phosphate acyltransferase esterifies an acyl-group to the sn-1 position of sn-glycerol 3-phosphate to form 1-acyl-sn-glycerol 3-phosphate (lysophosphatidic acid or LPA). The next three steps are localized to the endoplasmic reticulum membrane. The enzyme 1-acyl-sn-glycerol-3-phosphate acyltransferase converts LPA into phosphatidic acid (1,2-diacyl-sn-glycerol 3-phosphate) by esterifying an acyl-group to the sn-2 position of the glycerol backbone. Next, magnesium-dependent phosphatidate phosphatase catalyzes the conversion of phosphatidic acid into diacylglycerol. Last, the enzyme diacylglycerol O-acyltransferase synthesizes triacylglycerol from diacylglycerol and a fatty acyl-CoA.

Reactions among these elements:
1. Dihydroxyacetone phosphate + NADH => Glycerol 3-phosphate + NAD; catalysed by Glycerol-3-phosphate dehydrogenase [NAD(+)], cytoplasmic (Gpd1)
2. Isoeicosanoyl-CoA + Glycerol 3-phosphate => Coenzyme A + LysoPA(i-20:0/0:0); catalysed by Glycerol-3-phosphate acyltransferase (Gpam)
3. LysoPA(i-20:0/0:0) + Anteisopentacosanoyl-CoA => Coenzyme A + PA(i-20:0/a-25:0); catalysed by 1-Acyl-sn-glycerol-3-phosphate acyltransferase
4. PA(i-20:0/a-25:0) + Water => DG(i-20:0/a-25:0/0:0) + Phosphate; catalysed by Phosphatidate phosphatase
5. DG(i-20:0/a-25:0/0:0) + Eicosanoyl-CoA => TG(i-20:0/a-25:0/20:0) + Coenzyme A; catalysed by Diacylglycerol O-acyltransferase

Proteins:
Glycerol-3-phosphate dehydrogenase [NAD(+)], cytoplasmic (Gpd1, P13707)

Metabolites:
Anteisopentacosanoyl-CoA; Coenzyme A; DG(i-20:0/a-25:0/0:0); Dihydroxyacetone phosphate; Eicosanoyl-CoA; Glycerol 3-phosphate; Hydrogen Ion; Isoeicosanoyl-CoA; LysoPA(i-20:0/0:0); NAD; NADH; PA(i-20:0/a-25:0); Phosphate; TG(i-20:0/a-25:0/20:0); Water

Pathway: De Novo Triacylglycerol Biosynthesis TG(i-20:0/a-25:0/20:0) (PW149469)